Pentose Phosphate Pathway in an organism or community that the file does not name
Subsystem of iAPECO1_1312 (pascalaldo/bigg_models_data), a genome-scale metabolic model of an organism or community that the file does not name. It holds 12 reactions and 13 genes.

- D-Glucose 6-phosphate + Nicotinamide adenine dinucleotide phosphate ⇌ 6-phospho-D-glucono-1,5-lactone + H+ + Nicotinamide adenine dinucleotide phosphate - reduced in the cytosol. glucose 6-phosphate dehydrogenase (EC 1.1.1.363, 1.1.1.49), encoded by APECO1_902.
- 6-phospho-D-glucono-1,5-lactone + H2O → H+ + 6-Phospho-D-gluconate in the cytosol. 6-phosphogluconolactonase (EC 3.1.1.31), encoded by APECO1_1322.
- 6-Phospho-D-gluconate → H2O + 2-Dehydro-3-deoxy-D-gluconate 6-phosphate in the cytosol. 6-phosphogluconate dehydratase (EC 4.2.1.12), encoded by APECO1_901.
- 2-Dehydro-3-deoxy-D-gluconate 6-phosphate → Pyruvate + Glyceraldehyde 3-phosphate in the cytosol. 2-dehydro-3-deoxy-phosphogluconate aldolase (EC 4.1.2.14, 4.1.2.55), encoded by APECO1_900.
- Sedoheptulose 7-phosphate + Glyceraldehyde 3-phosphate ⇌ D-Erythrose 4-phosphate + D-Fructose 6-phosphate in the cytosol. transaldolase (EC 2.2.1.2), encoded by APECO1_4093 or APECO1_1970.
- Sedoheptulose 1,7-bisphosphate ⇌ Dihydroxyacetone phosphate + D-Erythrose 4-phosphate in the cytosol. Sedoheptulose 1,7-bisphosphate D-glyceraldehyde-3-phosphate-lyase (EC 4.1.2, 4.1.2.13), encoded by APECO1_3608.
- D-Xylulose 5-phosphate + D-Erythrose 4-phosphate ⇌ D-Fructose 6-phosphate + Glyceraldehyde 3-phosphate in the cytosol. transketolase (EC 2.2.1.1), encoded by APECO1_4092.
- alpha-D-Ribose 5-phosphate + D-Xylulose 5-phosphate ⇌ Sedoheptulose 7-phosphate + Glyceraldehyde 3-phosphate in the cytosol. transketolase (EC 2.2.1.1), encoded by APECO1_4092.
- Sedoheptulose 7-phosphate + ATP → Sedoheptulose 1,7-bisphosphate + H+ + ADP in the cytosol. phosphofructokinase (s7p) (EC 2.7.1, 2.7.1.11), encoded by APECO1_2553.
- Nicotinamide adenine dinucleotide phosphate + 6-Phospho-D-gluconate → CO2 + D-Ribulose 5-phosphate + Nicotinamide adenine dinucleotide phosphate - reduced in the cytosol. phosphogluconate dehydrogenase (EC 1.1.1.351, 1.1.1.44), encoded by APECO1_1126.
- D-Ribulose 5-phosphate ⇌ D-Xylulose 5-phosphate in the cytosol. ribulose 5-phosphate 3-epimerase (EC 5.1.3.1), encoded by APECO1_3077.
- alpha-D-Ribose 5-phosphate ⇌ D-Ribulose 5-phosphate in the cytosol. ribose-5-phosphate isomerase (EC 5.3.1.6), encoded by APECO1_3615 or APECO1_2360.

Genes: APECO1_900, APECO1_901, APECO1_3608, APECO1_902, APECO1_1126, APECO1_2553, APECO1_1322, APECO1_3077, APECO1_3615, APECO1_2360, APECO1_4093, APECO1_1970, APECO1_4092